SRR9205697.asm1 (Gibbons-Lab/2021_microbiome_course_data): Nucleotides
Organism: an organism or community that the file does not name
5 reactions and 2 genes.
The model file names no subsystems; reactions are grouped by the subsystem or pathway that their identifiers have in BiGG, VMH, KEGG or MetaCyc, so a group may be only a fragment of its pathway.

1. Adenylate kinase (d form)
   DAMP + DATP ⇌ 2 DADP  (cytosol)
   Genes: k141_18_351

2. 3'-Phospho-5'-adenylyl sulfate 3'-phosphohydrolase, EC 3.1.3.7
   H2O + 3'-Phosphoadenylyl sulfate → Adenosine 5'-phosphosulfate + Phosphate  (cytosol)
   Genes: k141_5_34

3. Adenylate kinase
   CMP + CTP ⇌ 2 CDP  (cytosol)
   Genes: k141_18_351

4. Adenylate kinase
   CTP + DCMP ⇌ CDP + DCDP  (cytosol)
   Genes: k141_18_351

5. Sulfate adenylyltransferase, EC 2.7.7.4
   ATP + H+ + Sulfate → Adenosine 5'-phosphosulfate + Diphosphate  (cytosol)